2702.173 (emmamglass/ProbioticsAndWomensHealth): Galactose metabolism
Organism: Gardnerella vaginalis
4 reactions and 6 genes.
The model file names no subsystems; reactions are grouped by the subsystem or pathway that their identifiers have in BiGG, VMH, KEGG or MetaCyc, so a group may be only a fragment of its pathway.
Gene identifiers with a prefix, such as bbf:BBB_0459, appear to be sequence matches in KEGG and can belong to other species.

1. Lactose galactohydrolase, EC 3.2.1.108
   beta-Lactose + H2O ⇌ beta D-Galactose + ALPHA-D-GLUCOSE  (cytosol)
   Genes: bbf:BBB_0459

2. Sucrose Alpha-Glucohydrolase, EC 3.2.1.10, 3.2.1.20, 3.2.1.26
   Sucrose + H2O ⇌ D-Fructose + ALPHA-D-GLUCOSE  (cytosol)
   Genes: gva:HMPREF0424_1332 or gwc:GWCH70_0704

3. 4-epimerase, EC 5.1.3.2
   UDP-glucose ⇌ UDP-galactose  (cytosol)
   Genes: gva:HMPREF0424_1119

4. UDP-D-galactopyranose furanomutase, EC 5.4.99.9
   UDP-galactose ⇌ UDP-D-galacto-1,4-furanose  (cytosol)
   Genes: gva:HMPREF0424_1179 or lacy:A4V08_23345

Genes: gva:HMPREF0424_1179, lacy:A4V08_23345, bbf:BBB_0459, gva:HMPREF0424_1332, gwc:GWCH70_0704, gva:HMPREF0424_1119